# Microbial metabolism in diverse environments - Leifsonia sp. ZF2019
KEGG pathway leiz01120
Organism: Leifsonia sp. ZF2019 (Prokaryotes > Bacteria > Actinomycetota > Leifsonia)
Projected from a reference pathway through KEGG orthologs, so not all of it need apply to this organism.
Only part of this genome's gene assignments is listed here.
Class: Pathway map

Pentose phosphate pathway, non-oxidative phase, fructose-6P => ribose-5P (module M00007, complete in this genome):
1. D-Fructose 6-phosphate + D-Glyceraldehyde 3-phosphate <=> D-Erythrose 4-phosphate + D-Xylulose 5-phosphate. Reaction R01067.
2. D-Erythrose 4-phosphate + D-Fructose 6-phosphate <=> Sedoheptulose 7-phosphate + D-Glyceraldehyde 3-phosphate. Sedoheptulose 7-phosphate + D-Glyceraldehyde 3-phosphate <=> D-Erythrose 4-phosphate + D-Fructose 6-phosphate (R08575, EC 2.2.1.2). Catalysed by transaldolase: tal (IT072_11285).
3. Sedoheptulose 7-phosphate + D-Glyceraldehyde 3-phosphate <=> D-Ribose 5-phosphate + D-Xylulose 5-phosphate. Reaction R01641.
4. D-Xylulose 5-phosphate <=> D-Ribulose 5-phosphate. D-Ribulose 5-phosphate <=> D-Xylulose 5-phosphate (R01529, EC 5.1.3.1). Catalysed by ribulose-phosphate 3-epimerase: rpe (IT072_11575).
5. D-Ribulose 5-phosphate <=> D-Ribose 5-phosphate. D-Ribose 5-phosphate <=> D-Ribulose 5-phosphate (R01056, EC 5.3.1.6). Catalysed by ribose 5-phosphate isomerase B: IT072_09725.

Pentose phosphate pathway (Pentose phosphate cycle) (module M00004, partly present):
1. beta-D-Glucose 6-phosphate <=> D-Glucono-1,5-lactone 6-phosphate. Reaction R02736 or R10907.
2. D-Glucono-1,5-lactone 6-phosphate <=> 6-Phospho-D-gluconate. D-Glucono-1,5-lactone 6-phosphate + H2O <=> 6-Phospho-D-gluconate (R02035, EC 3.1.1.31). Catalysed by 6-phosphogluconolactonase: pgl (IT072_11305).
3. 6-Phospho-D-gluconate <=> D-Ribulose 5-phosphate. 6-Phospho-D-gluconate + NADP+ <=> D-Ribulose 5-phosphate + CO2 + NADPH + H+ (R01528, EC 1.1.1.44). Catalysed by 6-phosphogluconate dehydrogenase: gnd (IT072_00015), gndA (IT072_14140). Alternatively: 6-Phospho-D-gluconate + NAD+ <=> D-Ribulose 5-phosphate + CO2 + NADH + H+ (R10221, EC 1.1.1.343). Catalysed by 6-phosphogluconate dehydrogenase: gnd, gndA.
4. D-Ribulose 5-phosphate <=> D-Xylulose 5-phosphate. Reaction R01529 (rpe), as in step 4 of module M00007.
5. From the product of step 3: D-Ribulose 5-phosphate <=> D-Ribose 5-phosphate. Reaction R01056 (IT072_09725), as in step 5 of module M00007.
6. D-Ribose 5-phosphate + D-Xylulose 5-phosphate <=> Sedoheptulose 7-phosphate + D-Glyceraldehyde 3-phosphate. Reaction R01641.
7. Sedoheptulose 7-phosphate + D-Glyceraldehyde 3-phosphate <=> D-Erythrose 4-phosphate + D-Fructose 6-phosphate. Reaction R08575 (tal), as in step 2 of module M00007.
8. D-Erythrose 4-phosphate + D-Xylulose 5-phosphate <=> D-Fructose 6-phosphate + D-Glyceraldehyde 3-phosphate. Reaction R01067.
9. D-Fructose 6-phosphate <=> alpha-D-Glucose 6-phosphate. Reaction R13199.
10. alpha-D-Glucose 6-phosphate <=> beta-D-Glucose 6-phosphate. Reaction R02739.

Further reactions:
Succinate <=> Fumarate. Quinone + Succinate <=> Hydroquinone + Fumarate (R02164, EC 1.3.5.1). Catalysed by succinate dehydrogenase iron-sulfur subunit: IT072_05650; succinate dehydrogenase cytochrome b subunit: sdhC (IT072_05665).
Fumarate <=> (S)-Malate. (S)-Malate <=> Fumarate + H2O (R01082, EC 4.2.1.2). Catalysed by fumarate hydratase, class II: IT072_13425.
Succinate <=> Succinyl-CoA. ATP + Succinate + CoA <=> ADP + Orthophosphate + Succinyl-CoA (R00405, EC 6.2.1.5). Catalysed by succinyl-CoA synthetase alpha subunit: sucD (IT072_15750); succinyl-CoA synthetase beta subunit: sucC (IT072_15755).
Isocitrate <=> cis-Aconitate. Isocitrate <=> cis-Aconitate + H2O (R01900, EC 4.2.1.3). Catalysed by aconitate hydratase A / 2-methylisocitrate dehydratase: acnA (IT072_11995).
cis-Aconitate <=> Citrate. Citrate <=> cis-Aconitate + H2O (R01325, EC 4.2.1.3). Catalysed by aconitate hydratase A / 2-methylisocitrate dehydratase: acnA.
Oxaloacetate + Acetyl-CoA <=> Citrate. Citrate + CoA <=> Acetyl-CoA + H2O + Oxaloacetate (R00351, EC 2.3.3.1, 2.3.3.5). Catalysed by citrate synthase: IT072_13020; 2-methylcitrate synthase: IT072_00875.
2-Oxoglutarate <=> L-Glutamate. L-Glutamate + NADP+ + H2O <=> 2-Oxoglutarate + Ammonia + NADPH + H+ (R00248, EC 1.4.1.13, 1.4.1.4). Catalysed by glutamate dehydrogenase (NADP+): gdhA (IT072_11115); glutamate synthase (NADPH) large chain: gltB (IT072_11515).
3-Phospho-D-glycerate <=> 3-Phospho-D-glyceroyl phosphate. ATP + 3-Phospho-D-glycerate <=> ADP + 3-Phospho-D-glyceroyl phosphate (R01512, EC 2.7.2.3). Catalysed by phosphoglycerate kinase: IT072_11325.
3-Phospho-D-glyceroyl phosphate <=> D-Glyceraldehyde 3-phosphate. D-Glyceraldehyde 3-phosphate + Orthophosphate + NAD+ <=> 3-Phospho-D-glyceroyl phosphate + NADH + H+ (R01061, EC 1.2.1.12). Catalysed by glyceraldehyde 3-phosphate dehydrogenase (phosphorylating): gap (IT072_11330), gap (IT072_17880).
D-Fructose 1,6-bisphosphate <=> D-Fructose 6-phosphate. D-Fructose 1,6-bisphosphate + H2O <=> D-Fructose 6-phosphate + Orthophosphate (R00762, EC 3.1.3.11). Catalysed by fructose-1,6-bisphosphatase II: glpX (IT072_13365).
(S)-2-Hydroxyglutarate <=> 2-Oxoglutarate. (S)-2-Hydroxyglutarate + Quinone <=> 2-Oxoglutarate + Hydroquinone (R12217, EC 1.1.5.13). Catalysed by (S)-2-hydroxyglutarate dehydrogenase: lhgO (IT072_17390).
D-Glycerate <=> 2-Phospho-D-glycerate. D-Glycerate + ATP <=> 2-Phospho-D-glycerate + ADP (R08572, EC 2.7.1.165). Catalysed by glycerate 2-kinase: IT072_04885.
2-Phospho-D-glycerate <=> Phosphoenolpyruvate. 2-Phospho-D-glycerate <=> Phosphoenolpyruvate + H2O (R00658, EC 4.2.1.11). Catalysed by enolase 1/2/3: eno (IT072_14025).
Phenylacetyl-CoA <=> 2-(1,2-Epoxy-1,2-dihydrophenyl)acetyl-CoA. Phenylacetyl-CoA + Oxygen + NADPH + H+ <=> 2-(1,2-Epoxy-1,2-dihydrophenyl)acetyl-CoA + H2O + NADP+ (R09838, EC 1.14.13.149). Catalysed by ring-1,2-phenylacetyl-CoA epoxidase subunit PaaA: paaA (IT072_15055); ring-1,2-phenylacetyl-CoA epoxidase subunit PaaB: paaB (IT072_15060); ring-1,2-phenylacetyl-CoA epoxidase subunit PaaC: paaC (IT072_15065); ring-1,2-phenylacetyl-CoA epoxidase subunit PaaD: paaJ (IT072_15070); ring-1,2-phenylacetyl-CoA epoxidase subunit PaaE: paaK (IT072_15075).
2-Oxepin-2(3H)-ylideneacetyl-CoA <=> 3-Oxo-5,6-dehydrosuberyl-CoA semialdehyde. 2-Oxepin-2(3H)-ylideneacetyl-CoA + H2O <=> 3-Oxo-5,6-dehydrosuberyl-CoA semialdehyde (R09836, EC 3.3.2.12). Catalysed by oxepin-CoA hydrolase / 3-oxo-5,6-dehydrosuberyl-CoA semialdehyde dehydrogenase: paaZ (IT072_15045).
3-Oxo-5,6-dehydrosuberyl-CoA semialdehyde <=> 3-Oxo-5,6-dehydrosuberyl-CoA. 3-Oxo-5,6-dehydrosuberyl-CoA semialdehyde + NADP+ + H2O <=> 3-Oxo-5,6-dehydrosuberyl-CoA + NADPH + H+ (R09820, EC 1.2.1.91). Catalysed by oxepin-CoA hydrolase / 3-oxo-5,6-dehydrosuberyl-CoA semialdehyde dehydrogenase: paaZ.
Acetyl phosphate <=> Acetyl-CoA. Acetyl-CoA + Orthophosphate <=> CoA + Acetyl phosphate (R00230, EC 2.3.1.8). Catalysed by phosphate acetyltransferase: pta (IT072_05115).
Acetate <=> Acetyl-CoA. ATP + Acetate + CoA <=> AMP + Diphosphate + Acetyl-CoA (R00235, EC 6.2.1.1). Catalysed by acetyl-CoA synthetase: acs (IT072_02175), acs (IT072_05240).
2-Hydroxy-5-carboxymethylmuconate semialdehyde <=> 5-Carboxymethyl-2-hydroxymuconate. 2-Hydroxy-5-carboxymethylmuconate semialdehyde + NAD+ + H2O <=> 5-Carboxymethyl-2-hydroxymuconate + NADH + H+ (R04418, EC 1.2.1.60). Catalysed by 5-carboxymethyl-2-hydroxymuconic-semialdehyde dehydrogenase: hpaE (IT072_07190).
(Z)-But-2-ene-1,2,3-tricarboxylate <=> (2S,3R)-3-Hydroxybutane-1,2,3-tricarboxylate. (2S,3R)-3-Hydroxybutane-1,2,3-tricarboxylate <=> (Z)-But-2-ene-1,2,3-tricarboxylate + H2O (R04425, EC 4.2.1.99). Catalysed by aconitate hydratase A / 2-methylisocitrate dehydratase: acnA.
Acetaldehyde <=> Acetate. Acetaldehyde + NADP+ + H2O <=> Acetate + NADPH + H+ (R00711, EC 1.2.1.-). Catalysed by aldehyde dehydrogenase: IT072_07970.
(S)-Malate <=> Glyoxylate. (S)-Malate + CoA <=> Acetyl-CoA + H2O + Glyoxylate (R00472, EC 2.3.3.9). Catalysed by malate synthase: aceB (IT072_13140).
Pyruvate <=> Phosphoenolpyruvate. ATP + Pyruvate <=> ADP + Phosphoenolpyruvate (R00200, EC 2.7.1.40). Catalysed by pyruvate kinase: pyk (IT072_11505).
Pyruvate <=> Acetyl-CoA. Pyruvate + CoA + NAD+ <=> Acetyl-CoA + CO2 + NADH + H+ (R00209, EC 1.2.1.104). Catalysed by pyruvate dehydrogenase E1 component: aceE (IT072_10700); dihydrolipoyl dehydrogenase: lpdA (IT072_12095); pyruvate dehydrogenase E2 component (dihydrolipoyllysine-residue acetyltransferase): sucB (IT072_12100).
Oxaloacetate <=> Phosphoenolpyruvate. GTP + Oxaloacetate <=> GDP + Phosphoenolpyruvate + CO2 (R00431, EC 4.1.1.32). Catalysed by phosphoenolpyruvate carboxykinase (GTP): IT072_05415.
Oxaloacetate <=> Phosphoenolpyruvate. ITP + Oxaloacetate <=> IDP + Phosphoenolpyruvate + CO2 (R00726, EC 4.1.1.32). Catalysed by phosphoenolpyruvate carboxykinase (GTP): IT072_05415.
L-Glutamate <=> L-Glutamine. 2 L-Glutamate + NADP+ <=> L-Glutamine + 2-Oxoglutarate + NADPH + H+ (R00114, EC 1.4.1.13). Catalysed by glutamate synthase (NADPH) large chain: gltB.
2-Oxoglutarate <=> Succinyl-CoA. 2-Oxoglutarate + CoA + NAD+ <=> Succinyl-CoA + CO2 + NADH + H+ (R08549, EC 1.2.1.105). Catalysed by dihydrolipoyl dehydrogenase: lpdA.
L-Glutamate <=> 4-Aminobutanoate. L-Glutamate <=> 4-Aminobutanoate + CO2 (R00261, EC 4.1.1.15). Catalysed by glutamate decarboxylase: IT072_17260.
5-Aminolevulinate <=> Porphobilinogen. 2 5-Aminolevulinate <=> Porphobilinogen + 2 H2O (R00036, EC 4.2.1.24). Catalysed by porphobilinogen synthase: hemB (IT072_00770).
Porphobilinogen <=> Hydroxymethylbilane. 4 Porphobilinogen + H2O <=> Hydroxymethylbilane + 4 Ammonia (R00084, EC 2.5.1.61). Catalysed by hydroxymethylbilane synthase: hemC (IT072_00760).
Isocitrate <=> Glyoxylate. Isocitrate <=> Succinate + Glyoxylate (R00479, EC 4.1.3.1). Catalysed by isocitrate/methylisocitrate lyase: aceA (IT072_13145).
L-Serine <=> O-Acetyl-L-serine. L-Serine + Acetyl-CoA <=> O-Acetyl-L-serine + CoA (R00586, EC 2.3.1.30). Catalysed by serine O-acetyltransferase: cysE (IT072_07420).
Hydrogen sulfide + O-Acetyl-L-serine <=> Acetate + L-Cysteine. O-Acetyl-L-serine + Hydrogen sulfide <=> L-Cysteine + Acetate (R00897, EC 2.5.1.47). Catalysed by cysteine synthase: cysK (IT072_07425).
2-Oxohept-3-enedioate <=> 2,4-Dihydroxyhept-2-enedioate. 2-Oxohept-3-enedioate + H2O <=> 2,4-Dihydroxyhept-2-enedioate (R04132, EC 4.2.1.-). Catalysed by 2-oxo-hept-3-ene-1,7-dioate hydratase: hpaH (IT072_07210).
Ammonia <=> L-Glutamine. ATP + L-Glutamate + Ammonia <=> ADP + Orthophosphate + L-Glutamine (R00253, EC 6.3.1.2). Catalysed by glutamine synthetase: glnA (IT072_12130), glnA (IT072_12150).
Acrylic acid <=> Acrylamide. Acrylic acid + Ammonia <=> Acrylamide + H2O (R05551, EC 3.5.1.4). Catalysed by amidase: IT072_06370.
O-Succinyl-L-homoserine + Hydrogen sulfide <=> L-Homocysteine + Succinate (R01288, EC 2.5.1.48). Catalysed by cystathionine gamma-synthase: IT072_04675.
D-Glucose 1-phosphate <=> UDP-glucose. UTP + D-Glucose 1-phosphate <=> Diphosphate + UDP-glucose (R00289, EC 2.7.7.9). Catalysed by UTP--glucose-1-phosphate uridylyltransferase: galU (IT072_14665).
O-Phospho-L-serine <=> L-Serine. O-Phospho-L-serine + H2O <=> L-Serine + Orthophosphate (R00582, EC 3.1.3.3). Catalysed by phosphoserine phosphatase: serB (IT072_11210).
beta-D-Glucose <=> beta-D-Glucose 6-phosphate. ATP + beta-D-Glucose <=> ADP + beta-D-Glucose 6-phosphate (R01600, EC 2.7.1.2). Catalysed by glucokinase: IT072_15615.
alpha-D-Glucose <=> alpha-D-Glucose 6-phosphate. ATP + alpha-D-Glucose <=> ADP + alpha-D-Glucose 6-phosphate (R01786, EC 2.7.1.2). Catalysed by glucokinase: IT072_15615.
L-Homoserine <=> O-Succinyl-L-homoserine. Succinyl-CoA + L-Homoserine <=> CoA + O-Succinyl-L-homoserine (R01777, EC 2.3.1.46). Catalysed by homoserine O-acetyltransferase/O-succinyltransferase: IT072_06295.
L-Rhamnose <=> L-Rhamnulose (R02437, EC 5.3.1.14). Catalysed by L-rhamnose isomerase / sugar isomerase: rhaI (IT072_01200).
L-Rhamnulose <=> L-Rhamnulose 1-phosphate. ATP + L-Rhamnulose <=> ADP + L-Rhamnulose 1-phosphate (R03014, EC 2.7.1.5). Catalysed by rhamnulokinase: IT072_01185.
meso-2,6-Diaminoheptanedioate <=> L-Lysine. meso-2,6-Diaminoheptanedioate <=> L-Lysine + CO2 (R00451, EC 4.1.1.20). Catalysed by diaminopimelate decarboxylase: lysA (IT072_01795), lysA (IT072_07390).
D-Allose 6-phosphate <=> D-Allulose 6-phosphate (R09030, EC 5.3.1.6). Catalysed by ribose 5-phosphate isomerase B: IT072_09725.
O-Phospho-L-serine <=> 3-Phosphonooxypyruvate. O-Phospho-L-serine + 2-Oxoglutarate <=> 3-Phosphonooxypyruvate + L-Glutamate (R04173, EC 2.6.1.52). Catalysed by phosphoserine aminotransferase: IT072_14900.
2,3,4,5-Tetrahydrodipicolinate <=> N-Succinyl-2-L-amino-6-oxoheptanedioate. Succinyl-CoA + 2,3,4,5-Tetrahydrodipicolinate + H2O <=> CoA + N-Succinyl-2-L-amino-6-oxoheptanedioate (R04365, EC 2.3.1.117). Catalysed by 2,3,4,5-tetrahydropyridine-2,6-dicarboxylate N-succinyltransferase: dapD (IT072_08015).
2-Phenylacetamide <=> Phenylacetic acid. 2-Phenylacetamide + H2O <=> Phenylacetic acid + Ammonia (R02540, EC 3.5.1.4). Catalysed by amidase: IT072_06370.
Benzamide <=> Benzoate. Benzamide + H2O <=> Benzoate + Ammonia (R05590, EC 3.5.1.4). Catalysed by amidase: IT072_06370.
L-Fucono-1,5-lactone <=> L-Fuconate. L-Fucono-1,5-lactone + H2O <=> L-Fuconate (R10689, EC 3.1.1.120). Catalysed by L-fucono-1,5-lactonase: IT072_00265.
6-Aminohexanoate cyclic oligomer <=> [N-(6-Aminohexanoyl)]n. 6-Aminohexanoate cyclic oligomer + H2O <=> [N-(6-Aminohexanoyl)]n (R10978, EC 3.5.1.117). Catalysed by 6-aminohexanoate-oligomer endohydrolase: IT072_16575, IT072_16580.
[N-(6-Aminohexanoyl)]n <=> N-(6-Aminohexanoyl)-6-aminohexanoate (R10979, EC 3.5.1.117). Catalysed by 6-aminohexanoate-oligomer endohydrolase: IT072_16575, IT072_16580.

Other genes on the map:
prpB (IT072_00870): methylisocitrate lyase [K03417; EC 4.1.3.30]

Modules complete in this genome:
Pentose phosphate pathway, non-oxidative phase, fructose-6P => ribose-5P (M00007)
Phosphate acetyltransferase-acetate kinase pathway, acetyl-CoA => acetate (M00579)
Methylcitrate cycle (M00982)
